One subsystem of SRR9219875.asm1 (Gibbons-Lab/2021_microbiome_course_data), a genome-scale metabolic model of an organism or community that the file does not name: 4 reactions and 2 genes.
The model file names no subsystems; reactions are grouped by the subsystem or pathway that their identifiers have in BiGG, VMH, KEGG or MetaCyc, so a group may be only a fragment of its pathway.

1. DACL
   4-aminobenzoate-glutamate + H2O + H+ ⇌ 4-Aminobenzoate + D-Glutamate  (cytosol)

2. Dihydropteroate synthase
   2 Amino 4 hydroxy 6 hydroxymethyl 7 8 dihydropteridine + 4-Aminobenzoate → Dihydropteroate + H2O  (cytosol)
   Genes: k141_59_73
   MetaNetX MNXR142732

3. Dihydroneopterin aldolase
   Dihydroneopterin → 2 Amino 4 hydroxy 6 hydroxymethyl 7 8 dihydropteridine + Glycolaldehyde  (cytosol)
   Genes: k141_31_86
   MetaNetX MNXR138235

4. PABB, EC 2.6.1.85
   Chorismate + Ammonium → 4-amino-4-deoxychorismate + H2O  (cytosol)
   KEGG R05552; MetaNetX MNXR102311

Genes: k141_31_86, k141_59_73

Subsystem: Folate biosynthesis